One subsystem of Gut microbiome atlas model msp_0446c, a genome-scale metabolic model of Oribacterium sinus (metagenomic species pangenome msp_0446c): 14 reactions.
The model file names no subsystems; reactions are grouped by the subsystem or pathway that their identifiers have in BiGG, VMH, KEGG or MetaCyc, so a group may be only a fragment of its pathway.

1. ATP:L-aspartate 4-phosphotransferase, EC 2.7.2.4
   ATP + L-Aspartate + H+ <=> ADP + 4-Phospho-L-aspartate  (cytosol)

2. L-Aspartate-4-semialdehyde:NADP+ oxidoreductase (phosphorylating), EC 1.2.1.11
   NADP + Phosphate + L-Aspartate4-semialdehyde <=> NADPH + 4-Phospho-L-aspartate  (cytosol)

3. L-Cystathionine Lysteine-lyase (deaminating), EC 4.4.1.1
   H2O + Cystathionine <=> NH3 + L-Cysteine + 2-Oxobutyrate  (cytosol)

4. O-Phospho-L-homoserine phospho-lyase (adding water), EC 4.2.3.1, 4.2.99.2
   H2O + O-Phospho-L-homoserine => Phosphate + H+ + L-Threonine  (cytosol)

5. L-threonine ammonia-lyase, EC 4.3.1.19
   L-Threonine => NH3 + 2-Oxobutyrate  (cytosol)

6. L-Allothreonine acetaldehyde-lyase, EC 4.1.2.5
   L-Allothreonine => Glycine + Acetaldehyde  (cytosol)

7. L-Threonine acetaldehyde-lyase, EC 4.1.2.5
   Glycine + Acetaldehyde => L-Threonine  (cytosol)

8. 5,10-Methylenetetrahydrofolate:glycine hydroxymethyltransferase, EC 2.1.2.1
   H2O + Glycine + 5-10-Methylenetetrahydrofolate <=> L-Serine + Tetrahydrofolate  (cytosol)

9. L-serine ammonia-lyase, EC 4.2.1.13, 4.3.1.15, 4.3.1.17, 4.3.1.19
   L-Serine => NH3 + Pyruvate  (cytosol)

10. L-Serine hydro-lyase (adding indoleglycerol-phosphate), EC 4.2.1.20
   L-Serine + Indoleglycerol phosphate => H2O + L-Tryptophan + Glyceraldehyde3-phosphate  (cytosol)

11. CDPdiacylglycerol:L-serine 3-O-phosphatidyltransferase, EC 2.7.8.8
   L-Serine + CDP-diacylglycerol => CMP + H+ + ps_BS  (cytosol)

12. S-aminomethyldihydrolipoylprotein:(6S)-tetrahydrofolate, EC 2.1.2.10
   Tetrahydrofolate + S-Aminomethyldihydrolipoylprotein <=> NH3 + 5-10-Methylenetetrahydrofolate + Dihydrolipolprotein  (cytosol)

13. dihydrolipoylprotein:NAD+ oxidoreductase, EC 1.8.1.4
   NAD + Dihydrolipolprotein <=> NADH + H+ + Lipoylprotein  (cytosol)

14. glycine:lipoylprotein oxidoreductase (decarboxylating and, EC 1.4.4.2
   Glycine + H+ + Lipoylprotein => CO2 + S-Aminomethyldihydrolipoylprotein  (cytosol)

Subsystem: Glycine, serine and threonine metabolism